(S)-lactate fermentation to propanoate, acetate and hydrogen in an organism or community that the file does not name
Subsystem of C_symbiosum (DriesClose/Validation-PaRMMoSaHN), a genome-scale metabolic model of an organism or community that the file does not name. It holds 7 reactions and 13 genes.

1. ATP:acetate phosphotransferase, EC 2.7.2.1
   ATP + Acetate <-> ADP + Acetylphosphate  (cytosol)
   Genes: NOEMGP_01590

2. acetyl-CoA:phosphate acetyltransferase, EC 2.3.1.8
   Phosphate + Acetyl-CoA <-> CoA + Acetylphosphate  (cytosol)
   Genes: NOEMGP_01585

3. (S)-Lactate:NAD+ oxidoreductase, EC 1.1.1.27
   NAD + L-Lactate <-> H+ + Pyruvate + NADH  (cytosol)
   Genes: NOEMGP_17940 or NOEMGP_18285

4. Acetyl-CoA:formate C-acetyltransferase, EC 2.3.1.54
   Pyruvate + CoA -> Acetyl-CoA + Formate  (cytosol)
   Genes: NOEMGP_10350

5. 3-Mercaptolactate:NAD+ oxidoreductase, EC 1.1.1.27
   NAD + 3-Mercaptolactate <-> H+ + NADH + Mercaptopyruvate  (cytosol)
   Genes: NOEMGP_17940 or NOEMGP_18285

6. propanoyl-CoA:formate C-propanoyltransferase, EC 2.3.1.54
   CoA + 2-Oxobutyrate -> Formate + Propionyl-CoA  (cytosol)
   Genes: NOEMGP_10350

7. methylmalonyl-CoA carboxy-lyase, EC 4.1.1.9
   H+ + L-methylmalonyl-CoA -> CO2 + Propionyl-CoA  (cytosol)
   Genes: (NOEMGP_03755 or NOEMGP_09870 or NOEMGP_18310) and (NOEMGP_03770 or NOEMGP_04045 or NOEMGP_11075 or NOEMGP_14440 or NOEMGP_18325)